lacAnaerobicNH4 (SBRG/MetPath): Valine, Leucine, and Isoleucine Metabolism
Organism: Escherichia coli str. K-12 substr. MG1655
16 reactions and 15 genes.

1. Dihydroxy-acid dehydratase (2,3-dihydroxy-3-methylbutanoate) (DHAD1), EC 4.2.1.9
   (R)-2,3-Dihydroxy-3-methylbutanoate -> 3-Methyl-2-oxobutanoate + H2O  (cytosol)
   Genes: ilvD

2. 2-isopropylmalate synthase (IPPS), EC 2.3.3.13
   3-Methyl-2-oxobutanoate + Acetyl-CoA + H2O -> 3-Carboxy-3-hydroxy-4-methylpentanoate + CoA + H+  (cytosol)
   Genes: leuA

3. 2-isopropylmalate hydratase (IPPMIb), EC 4.2.1.33
   2-Isopropylmaleate + H2O <-> 3-Carboxy-3-hydroxy-4-methylpentanoate  (cytosol)
   Genes: leuD and leuC

4. Valine transaminase (VALTA), EC 2.6.1.42, 2.6.1.6
   2-Oxoglutarate + L-Valine <-> 3-Methyl-2-oxobutanoate + L-Glutamate  (cytosol)
   Genes: ilvE

5. Valine-pyruvate aminotransferase (VPAMTr), EC 2.6.1.66
   3-Methyl-2-oxobutanoate + L-Alanine <-> Pyruvate + L-Valine  (cytosol)
   Genes: avtA

6. 2-aceto-2-hydroxybutanoate synthase (ACHBS), EC 2.2.1.6
   2-Oxobutanoate + H+ + Pyruvate -> (S)-2-Aceto-2-hydroxybutanoate + CO2  (cytosol)
   Genes: (ilvN and ilvB) or (ilvI and ilvH)

7. Ketol-acid reductoisomerase (2-Acetolactate) (KARA2), EC 1.1.1.86
   (S)-2-Aceto-2-hydroxybutanoate + H+ + NADPH <-> (R)-2,3-Dihydroxy-3-methylpentanoate + NADP+  (cytosol)
   Genes: ilvC

8. Dihydroxy-acid dehydratase (2,3-dihydroxy-3-methylpentanoate) (DHAD2), EC 4.2.1.9
   (R)-2,3-Dihydroxy-3-methylpentanoate -> (S)-3-Methyl-2-oxopentanoate + H2O  (cytosol)
   Genes: ilvD

9. Isoleucine transaminase (ILETA), EC 2.6.1.42
   2-Oxoglutarate + L-Isoleucine <-> (S)-3-Methyl-2-oxopentanoate + L-Glutamate  (cytosol)
   Genes: ilvE

10. Leucine transaminase (irreversible) (LEUTAi), EC 2.6.1.42, 2.6.1.6, 2.6.1.67
   4-Methyl-2-oxopentanoate + L-Glutamate -> 2-Oxoglutarate + L-Leucine  (cytosol)
   Genes: ilvE or tyrB

11. Acetolactate synthase (ACLS), EC 2.2.1.6
   H+ + 2 Pyruvate -> (S)-2-Acetolactate + CO2  (cytosol)
   Genes: (ilvN and ilvB) or (ilvI and ilvH)

12. Ketol-acid reductoisomerase (2,3-dihydroxy-3-methylbutanoate) (KARA1), EC 1.1.1.383, 1.1.1.86
   (R)-2,3-Dihydroxy-3-methylbutanoate + NADP+ <-> (S)-2-Acetolactate + H+ + NADPH  (cytosol)
   Genes: ilvC

13. 3-isopropylmalate dehydrogenase (IPMD), EC 1.1.1.85
   3-Carboxy-2-hydroxy-4-methylpentanoate + NAD+ -> 3-Carboxy-4-methyl-2-oxopentanoate + H+ + NADH  (cytosol)
   Genes: leuB

14. 2-Oxo-4-methyl-3-carboxypentanoate decarboxylation (OMCDC), EC 1.1.1.85
   3-Carboxy-4-methyl-2-oxopentanoate + H+ -> 4-Methyl-2-oxopentanoate + CO2  (cytosol)
   Genes: none (spontaneous)

15. 3-isopropylmalate dehydratase (IPPMIa), EC 4.2.1.33
   3-Carboxy-2-hydroxy-4-methylpentanoate <-> 2-Isopropylmaleate + H2O  (cytosol)
   Genes: leuD and leuC

16. L-threonine deaminase (THRD_L), EC 4.3.1.19
   L-Threonine -> 2-Oxobutanoate + Ammonium  (cytosol)
   Genes: tdcB or ilvA

Genes: ilvN, ilvB, ilvI, ilvH, ilvD, ilvE, leuB, leuD, leuC, leuA, ilvC, tyrB, tdcB, ilvA, avtA